KBase model GCF_000011245.1: Pyrimidine metabolism
Organism: Oceanobacillus iheyensis HTE831
54 reactions and 36 genes.
The model file names no subsystems; reactions are grouped by the subsystem or pathway that their identifiers have in BiGG, VMH, KEGG or MetaCyc, so a group may be only a fragment of its pathway.

- ATP + CMP + H+ <=> ADP + CDP in the cytosol. ATP:CMP phosphotransferase (EC 2.7.4.14, 2.7.4.25), encoded by OB_RS09275.
- CDP + trdrd => H2O + dCDP + trdox in the cytosol. 2'-Deoxycytidine diphosphate:oxidized-thioredoxin 2'-oxidoreductase (EC 1.17.4.1), encoded by OB_RS15740 or OB_RS15750.
- ATP + dCDP <=> ADP + dCTP in the cytosol. ATP:dCDP phosphotransferase (EC 2.7.4.6), encoded by OB_RS09200.
- dCTP + Cytidine <=> CMP + H+ + dCDP in the cytosol. dCTP:cytidine 5'-phosphotransferase (EC 2.7.1.48), encoded by OB_RS10320.
- ATP + H+ + dCMP <=> ADP + dCDP in the cytosol. ATP:dCMP phosphotransferase (EC 2.7.4.14, 2.7.4.25), encoded by OB_RS09275.
- Uridine + dCTP <=> H+ + UMP + dCDP in the cytosol. dCTP:uridine 5'-phosphotransferase (EC 2.7.1.48), encoded by OB_RS10320.
- dATP + Uridine <=> H+ + UMP + dADP in the cytosol. dATP:uridine 5'-phosphotransferase (EC 2.7.1.48), encoded by OB_RS10320.
- Uridine + TTP <=> H+ + UMP + dTDP in the cytosol. dTTP:uridine 5'-phosphotransferase (EC 2.7.1.48), encoded by OB_RS10320.
- H2O + UMP => Phosphate + Uridine in the cytosol. Uridine 5'-monophosphate phosphohydrolase (EC 3.1.3.5), encoded by OB_RS02720 and OB_RS03215.
- UTP + Uridine <=> UDP + H+ + UMP in the cytosol. UTP:uridine 5'-phosphotransferase (EC 2.7.1.48), encoded by OB_RS10320.
- dGTP + Uridine <=> H+ + UMP + dGDP in the cytosol. dGTP:uridine 5'-phosphotransferase (EC 2.7.1.48), encoded by OB_RS10320.
- GTP + Uridine <=> GDP + H+ + UMP in the cytosol. GTP:uridine 5'-phosphotransferase (EC 2.7.1.48), encoded by OB_RS10320.
- ATP + Uridine <=> ADP + H+ + UMP in the cytosol. ATP:uridine 5'-phosphotransferase (EC 2.7.1.48), encoded by OB_RS10320.
- Uridine + dUTP <=> H+ + UMP + dUDP in the cytosol. dUTP:uridine 5'-phosphotransferase (EC 2.7.1.48), encoded by OB_RS10320.
- ITP + Uridine <=> H+ + IDP + UMP in the cytosol. ITP:uridine 5'-phosphotransferase (EC 2.7.1.48), encoded by OB_RS10320.
- ITP + Cytidine <=> CMP + H+ + IDP in the cytosol. ITP:cytidine 5'-phosphotransferase (EC 2.7.1.48), encoded by OB_RS09275.
- dUTP + Cytidine <=> CMP + H+ + dUDP in the cytosol. dUTP:cytidine 5'-phosphotransferase (EC 2.7.1.48), encoded by OB_RS10320.
- ATP + dUDP <=> ADP + dUTP in the cytosol. ATP:dUDP phosphotransferase (EC 2.7.4.6), encoded by OB_RS09200.
- dGTP + Cytidine <=> CMP + H+ + dGDP in the cytosol. dGTP:cytidine 5'-phosphotransferase (EC 2.7.1.48), encoded by OB_RS10320.
- Phosphate + Uridine <=> Uracil + Ribose 1-phosphate in the cytosol. Uridine:phosphate alpha-D-ribosyltransferase (EC 2.4.2.2, 2.4.2.3), encoded by OB_RS09485.
- Uracil + ribose-5-phosphate => H2O + Pseudouridine 5'-phosphate in the cytosol. uracil hydro-lyase (adding D-ribose 5-phosphate;pseudouridine-5'-phosphate-forming) (EC 3.2.-.-, 4.2.1.70), encoded by (OB_RS08285 and OB_RS00905) or (OB_RS09385 and OB_RS07710 and OB_RS11820).
- Uracil + PRPP => PPi + H+ + UMP in the cytosol. UMP:diphosphate phospho-alpha-D-ribosyltransferase (EC 2.4.2.9), encoded by OB_RS07715 and OB_RS15235.
- Phosphate + Deoxyuridine <=> Uracil + deoxyribose-1-phosphate in the cytosol. deoxyuridine:orthophosphate 2-deoxy-D-ribosyltransferase (EC 2.4.2.1, 2.4.2.23, 2.4.2.3), encoded by (OB_RS09490 and OB_RS12055) or OB_RS09485.
- Phosphate + Cytidine <=> Cytosine + Ribose 1-phosphate in the cytosol. Cytidine:orthophosphate alpha-D-ribosyltransferase (EC 2.4.2.2), encoded by OB_RS09485.
- H2O + H+ + Cytosine => NH3 + Uracil in the cytosol. Cytosine aminohydrolase (EC 3.5.4.1), encoded by OB_RS06650.
- H2O + H+ + Cytidine <=> NH3 + Uridine in the cytosol. Cytidine aminohydrolase (EC 3.5.4.5), encoded by OB_RS09020.
- TTP + Cytidine <=> CMP + H+ + dTDP in the cytosol. dTTP:cytidine 5'-phosphotransferase (EC 2.7.1.48), encoded by OB_RS10320.
- ATP + dTDP <=> ADP + TTP in the cytosol. ATP:dTDP phosphotransferase (EC 2.7.4.6), encoded by OB_RS09200.
- ATP + H+ + dTMP <=> ADP + dTDP in the cytosol. ATP:dTMP phosphotransferase (EC 2.7.4.12, 2.7.4.13, 2.7.4.9), encoded by OB_RS00190.
- dATP + Cytidine <=> CMP + H+ + dADP in the cytosol. dATP:cytidine 5'-phosphotransferase (EC 2.7.1.48), encoded by OB_RS10320.
- NADPH + H+ + trdox <=> NADP + trdrd in the cytosol. NADPH:oxidized-thioredoxin oxidoreductase (EC 1.6.4.5, 1.8.1.9), encoded by OB_RS12680 and OB_RS01090 and OB_RS09315 and OB_RS12085.
- UDP + trdrd => H2O + dUDP + trdox in the cytosol. 2'-Deoxyuridine 5'-diphosphate:oxidized-thioredoxin 2'-oxidoreductase (EC 1.17.4.1), encoded by OB_RS15740 or OB_RS15750.
- ATP + CDP <=> ADP + CTP in the cytosol. ATP:CDP phosphotransferase (EC 2.7.4.6), encoded by OB_RS09200.
- ATP + NH3 + UTP <=> ADP + Phosphate + CTP + 2 H+ in the cytosol. UTP:ammonia ligase(ADP-forming) (EC 6.3.4.2), encoded by OB_RS15340.
- H2O + dCMP => Phosphate + Deoxycytidine in the cytosol. 2'-Deoxycytidine 5'-monophosphate phosphohydrolase (EC 3.1.3.-, 3.1.3.5), encoded by OB_RS02720 and OB_RS03215.
- H2O + H+ + Deoxycytidine => NH3 + Deoxyuridine in the cytosol. Deoxycytidine aminohydrolase (EC 3.5.4.14, 3.5.4.5), encoded by OB_RS09020.
- ATP + Deoxyuridine <=> ADP + H+ + dUMP in the cytosol. ATP:deoxyuridine 5'-phosphotransferase (EC 2.7.1.21), encoded by OB_RS15300.
- H2O + dUMP => Phosphate + Deoxyuridine in the cytosol. 2'-Deoxyuridine 5'-monophosphate phosphohydrolase (EC 3.1.3.5), encoded by OB_RS02720 and OB_RS03215.
- 5-10-Methylenetetrahydrofolate + dUMP => dTMP + Dihydrofolate in the cytosol. 5,10-Methylenetetrahydrofolate:dUMP C-methyltransferase (EC 2.1.1.45), encoded by OB_RS08970.
- H2O + dTMP => Phosphate + Thymidine in the cytosol. Thymidylate 5'-phosphohydrolase (EC 3.1.3.35, 3.1.3.5), encoded by OB_RS02720 and OB_RS03215.
- ATP + Thymidine <=> ADP + H+ + dTMP in the cytosol. ATP:thymidine 5'-phosphotransferase (EC 2.7.1.21), encoded by OB_RS15300.
- H2O + H+ + dCMP => NH3 + dUMP in the cytosol. dCMP aminohydrolase (EC 3.5.4.12), encoded by OB_RS10205.
- PRPP + Orotate => PPi + H+ + Orotidylic acid in the cytosol. Orotidine-5'-phosphate:diphosphate phospho-alpha-D-ribosyl-transferase (EC 2.4.2.10), encoded by OB_RS07755.
- H+ + Orotidylic acid => CO2 + UMP in the cytosol. orotidine-5'-phosphate carboxy-lyase (UMP-forming) (EC 4.1.1.23), encoded by OB_RS07750.
- H2O + S-Dihydroorotate <=> H+ + N-Carbamoyl-L-aspartate in the cytosol. (S)-Dihydroorotate amidohydrolase (EC 3.5.2.3), encoded by OB_RS07725.
- H2O + CMP => Phosphate + Cytidine in the cytosol. Cytidine-5'-monophosphate phosphohydrolase (EC 3.1.3.5, 3.1.3.91), encoded by OB_RS02720 and OB_RS03215.
- GTP + Cytidine <=> GDP + CMP + H+ in the cytosol. GTP:cytidine 5'-phosphotransferase (EC 2.7.1.-, 2.7.1.48), encoded by OB_RS10320.
- ATP + Cytidine <=> ADP + CMP + H+ in the cytosol. ATP:cytidine 5'-phosphotransferase (EC 2.7.1.-, 2.7.1.213, 2.7.1.48), encoded by OB_RS10320.
- UTP + Cytidine <=> UDP + CMP + H+ in the cytosol. UTP:cytidine 5'-phosphotransferase (EC 2.7.1.48), encoded by OB_RS10320.
- H2O + H+ + 5-Methylcytosine => NH3 + Thymine in the cytosol. 5-Methylcytosine aminohydrolase (EC 3.5.4.1), encoded by OB_RS06650.
- H2O + 2 ATP + L-Glutamine + H2CO3 => 2 ADP + Phosphate + L-Glutamate + 2 H+ + Carbamoylphosphate in the cytosol. hydrogen-carbonate:L-glutamine amido-ligase (ADP-forming, carbamate-phosphorylating) (EC 6.3.5.5), encoded by OB_RS07735 and OB_RS05730 and OB_RS05735 and OB_RS07730.
- L-Aspartate + Carbamoylphosphate => Phosphate + H+ + N-Carbamoyl-L-aspartate in the cytosol. Carbamoyl-phosphate:L-aspartate carbamoyltransferase (EC 2.1.3.2), encoded by OB_RS07720.
- ATP + UDP <=> ADP + UTP in the cytosol. ATP:UDP phosphotransferase (EC 2.7.4.6), encoded by OB_RS09200.
- H2O + ATP + L-Glutamine + UTP => ADP + Phosphate + L-Glutamate + CTP + 2 H+ in the cytosol. UTP:L-glutamine amido-ligase (ADP-forming) (EC 6.3.4.2), encoded by OB_RS15340.